One subsystem of Escherichia coli str. K-12 substr. MG1655 (brsynth/rpExtractSink), a genome-scale metabolic model of Escherichia coli K-12: 6 reactions and 9 genes.
The model file names no subsystems; reactions are grouped by the subsystem or pathway that their identifiers have in BiGG, VMH, KEGG or MetaCyc, so a group may be only a fragment of its pathway.

- D-glucopyranose 6-phosphate + NADP(+) ⇌ H(+) + 6-phospho-D-glucono-1,5-lactone + NADPH in the cytoplasm. R2579B3B7 (EC 1.1.1.363, 1.1.1.49), encoded by G6PD_ECOLI. Rhea 15841, 15842; KEGG R00835; MetaNetX MNXR99907.
- H2O + 6-phospho-D-glucono-1,5-lactone → H(+) + 6-phospho-D-gluconate in the cytoplasm. R3BABACC5 (EC 3.1.1.31), encoded by 6PGL_ECOLI. Rhea 12556, 12557; KEGG R02035; MetaNetX MNXR102539.
- 6-phospho-D-gluconate + NADP(+) → CO2 + D-ribulose 5-phosphate + NADPH in the cytoplasm. RE3198A0B (EC 1.1.1.351, 1.1.1.44), encoded by 6PGD_ECOLI. Rhea 10116, 10117; KEGG R01528; MetaNetX MNXR100389.
- D-ribulose 5-phosphate ⇌ D-xylulose 5-phosphate in the cytoplasm. R243773E7 (EC 5.1.3.1), encoded by RPE_ECOLI or SGCE_ECOLI. Rhea 13677, 13678; KEGG R01529; MetaNetX MNXR104083.
- D-fructose 6-phosphate + D-glyceraldehyde 3-phosphate ⇌ D-xylulose 5-phosphate + D-erythrose 4-phosphate in the cytoplasm. RE0EE43EC (EC 2.2.1.1), encoded by TKT1_ECOLI or TKT2_ECOLI. KEGG R01067; MetaNetX MNXR138866.
- D-fructose 6-phosphate + D-erythrose 4-phosphate ⇌ D-sedoheptulose 7-phosphate + D-glyceraldehyde 3-phosphate in the cytoplasm. R2929B13E (EC 2.2.1.1, 2.2.1.2), encoded by TALA_ECOLI or TALB_ECOLI. KEGG R08575; MetaNetX MNXR138846.

Subsystem: seed:Pentose phosphate pathway